One subsystem of blankName (saracardoso/Metabolic_Models), a genome-scale metabolic model of Homo sapiens: 455 reactions and 65 genes (part 2 of 3).

reaction | equation | compartment | EC | gene rule | PMID
Transport of (S)-3-Hydroxyoctadecanoyl Coenzyme A from Mitochondria into the Cytosol | (S)-3-Hydroxyoctadecanoyl Coenzyme A [mitochondria] ⇌ (S)-3-Hydroxyoctadecanoyl Coenzyme A [cytosol] | several | - | DBI | 20511713, 11859412, 16908521, 8001684
Beta Oxidation of Fatty Acid | CoA + dihomo-gamma-linolenoyl-CoA + FAD + H2O + NAD+ → acetyl-CoA + FADH2 + gamma-linolenoyl-CoA + H+ + NADH | mitochondria | 4.2.1.74 | ACADM or ACADS | - Closed in the default model.
Beta Oxidation of Fatty Acid | 5 CoA + gamma-linolenoyl-CoA + 5 H2O + 5 NAD+ + 2 O2 → 5 acetyl-CoA + 5 H+ + 2 H2O2 + 5 NADH + octanoyl-CoA | mitochondria | 4.2.1.74 | ACADM or ACADS | - Closed in the default model.
Fatty Acid Beta Oxidation (C18:3->C16:3), Mitochondrial | CoA + FAD + gamma-linolenoyl-CoA + H2O + NAD+ → acetyl-CoA + FADH2 + H+ + NADH + 4,7,10-Hexadecatrienoyl Coenzyme A | mitochondria | - | ACADVL and HADHA and HADHB | 20195903, 20490924, 17143551
Fatty Acid Beta Oxidation (C16:3->C16:4), Mitochondrial | FAD + 4,7,10-Hexadecatrienoyl Coenzyme A → FADH2 + 2,4,7,10-Hexadecatetraenoyl Coenzyme A | mitochondria | - | ACADVL | 17374501
Fatty Acid Beta Oxidation (C16:4->C16:3), Mitochondrial | H+ + NADPH + 2,4,7,10-Hexadecatetraenoyl Coenzyme A → NADP+ + 3,7,10-Hexadecatrienoyl Coenzyme A | mitochondria | - | DECR1 | 7818482
Isomerization (C16:3), Mitochondrial | 3,7,10-Hexadecatrienoyl Coenzyme A → 2,7,10-Hexadecatrienoyl Coenzyme A | mitochondria | - | ECI1 | 15351645
Fatty Acid Beta Oxidation (C16:3->C14:2), Mitochondrial | CoA + H2O + NAD+ + 2,7,10-Hexadecatrienoyl Coenzyme A → acetyl-CoA + H+ + NADH + 5,8-Tetradecadienoyl Coenzyme A | mitochondria | - | HADHA and HADHB | 20195903, 20490924, 17143551
Fatty Acid Beta Oxidation (C14:2->C12:2), Mitochondrial | CoA + FAD + H2O + NAD+ + 5,8-Tetradecadienoyl Coenzyme A → acetyl-CoA + FADH2 + H+ + NADH + 3,6-Dodecadienoyl Coenzyme A | mitochondria | - | ACADVL and HADHA and HADHB | 20195903, 20490924, 17143551
Isomerization (C12:2), Mitochondrial | 3,6-Dodecadienoyl Coenzyme A → 2,6-Dodecadienoyl Coenzyme A | mitochondria | - | ECI1 | 15351645
Fatty Acid Beta Oxidation (C12:2->C10:1), Mitochondrial | CoA + H2O + NAD+ + 2,6-Dodecadienoyl Coenzyme A → 4-cis-decenoyl-CoA + acetyl-CoA + H+ + NADH | mitochondria | - | ECHS1 and HADH and ACAA2 | 20195903, 20490924, 17143551
Acyl Coenzyme A Oxidase | 4-cis-decenoyl-CoA + O2 → 2-trans-4-cis-decadienoyl-CoA + H2O2 | mitochondria | 1.3.3.6 | ACOX1 | 11356164, 7775433 Closed in the default model.
Reduction (C10:2->C10:1), Mitochondrial | 2-trans-4-cis-decadienoyl-CoA + H+ + NADPH → NADP+ + trans-3-decenoyl-CoA | mitochondria | - | DECR1 | 7818482
Beta Oxidation Fatty Acid | (8Z,11Z,14Z,17Z)-eicosatetraenoyl-CoA + CoA + FAD + H2O + NAD+ → (6Z,9Z,12Z,15Z)-octadecatetraenoyl-CoA + acetyl-CoA + FADH2 + H+ + NADH | mitochondria | 4.2.1.74 | ACADM or ACADS | - Closed in the default model.
Beta Oxidation of Fatty Acid | (6Z,9Z,12Z,15Z)-octadecatetraenoyl-CoA + 5 CoA + FAD + 5 H2O + 5 NAD+ → 5 acetyl-CoA + FADH2 + 5 H+ + 5 NADH + octanoyl-CoA | mitochondria | 4.2.1.74 | ACADM or ACADS | - Closed in the default model.
Fatty Acid Beta Oxidation (C18:4->C16:4), Mitochondrial | (6Z,9Z,12Z,15Z)-octadecatetraenoyl-CoA + CoA + FAD + H2O + NAD+ → acetyl-CoA + FADH2 + H+ + NADH + 4,7,10,13-Hexadecatetraenoyl Coenzyme A | mitochondria | - | ACADVL and HADHA and HADHB | 20195903, 20490924, 17143551
Fatty Acid Beta Oxidation (C16:4->C16:5), Mitochondrial | FAD + 4,7,10,13-Hexadecatetraenoyl Coenzyme A → FADH2 + 2,4,7,10,13-Hexadecapentaenoyl Coenzyme A | mitochondria | - | ACADVL | 17374501
Fatty Acid Beta Oxidation (C16:5->C16:4), Mitochondrial | H+ + NADPH + 2,4,7,10,13-Hexadecapentaenoyl Coenzyme A → NADP+ + 3,7,10,13-Hexadecatetraenoyl Coenzyme A | mitochondria | - | DECR1 | 7818482
Isomerization (C16:4), Mitochondrial | 3,7,10,13-Hexadecatetraenoyl Coenzyme A → 2,7,10,13-Hexadecatetraenoyl Coenzyme A | mitochondria | - | ECI1 | 15351645
Fatty Acid Beta Oxidation (C16:4->C14:3), Mitochondrial | CoA + H2O + NAD+ + 2,7,10,13-Hexadecatetraenoyl Coenzyme A → acetyl-CoA + H+ + NADH + 5,8,11-Tetradecatrienoyl Coenzyme A | mitochondria | - | HADHA and HADHB | 20195903, 20490924, 17143551
Beta Oxidation of Long Chain Fatty Acid | (7Z,10Z,13Z,16Z)-docosatetraenoyl-CoA + CoA + FAD + H2O + NAD+ → acetyl-CoA + arachidonyl-CoA + FADH2 + H+ + NADH | mitochondria | 4.2.1.74 | ACADM or ACADS | - Closed in the default model.
Beta Oxidation of Long Chain Fatty Acid | arachidonyl-CoA + 9 CoA + 5 FAD + 9 H2O + 9 NAD+ → 10 acetyl-CoA + 5 FADH2 + 9 H+ + 9 NADH | mitochondria | 1.3.99.3 | ACADM or ACADS | 2565344, 3035565 Closed in the default model.
Beta Oxidation of Long Chain Fatty Acid | (4Z,7Z,10Z,13Z,16Z)-docosapentaenoyl-CoA + CoA + H2O + NAD+ + O2 → (5Z,8Z,11Z,14Z,17Z)-eicosapentaenoyl-CoA + acetyl-CoA + H+ + H2O2 + NADH | mitochondria | 4.2.1.74 | ACADM or ACADS | - Closed in the default model.
Beta Oxidation of Fatty Acid | (5Z,8Z,11Z,14Z,17Z)-eicosapentaenoyl-CoA + CoA + H2O + NAD+ → (6Z,9Z,12Z,15Z)-octadecatetraenoyl-CoA + acetyl-CoA + H+ + NADH | mitochondria | 4.2.1.74 | ACADM or ACADS | - Closed in the default model.
Beta Oxidation of Long Chain Fatty Acid | (4Z,7Z,10Z,13Z,16Z,19Z)-docosahexaenoyl-CoA + CoA + H2O + NAD+ → (5Z,8Z,11Z,14Z,17Z)-eicosapentaenoyl-CoA + acetyl-CoA + H+ + NADH | mitochondria | 4.2.1.74 | ACADM or ACADS | 2565344, 3035565 Closed in the default model.
Beta Oxidation of Long Chain Fatty Acid | (15Z)-tetracosenoyl-CoA + 3 CoA + 3 H2O + 3 NAD+ + 3 O2 → 3 acetyl-CoA + 3 H+ + 3 H2O2 + 3 NADH + oleoyl-CoA | peroxisome | 4.2.1.74 | (ACAA1 and HSD17B4 and ACOX1) or (ACAA1 and EHHADH and ACOX1) | - Closed in the default model.
Beta Oxidation of Long Chain Fatty Acid | (9Z,12Z,15Z,18Z)-tetracosatetraenoyl-CoA + CoA + H2O + NAD+ + O2 → acetyl-CoA + H+ + H2O2 + NADH + (7Z,10Z,13Z,16Z)-docosatetraenoyl-CoA | peroxisome | 4.2.1.74 | (ACAA1 and HSD17B4 and ACOX1) or (ACAA1 and EHHADH and ACOX1) | -
Beta Oxidation of Long Chain Fatty Acid | CoA + H2O + NAD+ + O2 + (7Z,10Z,13Z,16Z)-docosatetraenoyl-CoA → acetyl-CoA + arachidonyl-CoA + H+ + H2O2 + NADH | peroxisome | 4.2.1.74 | (ACAA1 and HSD17B4 and ACOX1) or (ACAA1 and EHHADH and ACOX1) | - Closed in the default model.
Palmitoyl Coenzyme A:L-Carnitine O-Palmitoyltransferase | arachidonyl-CoA + L-carnitine → CoA + arachidonyl-carnitine | peroxisome | 2.3.1.21 | CPT1A and CPT2 | 1735445, 1988962, 2355017, 6361812, 7892212 Closed in the default model.
Beta Oxidation of Long Chain Fatty Acid | (9Z,12Z,15Z,18Z,21Z)-tetracosapentaenoyl-CoA + CoA + H2O + NAD+ + O2 → acetyl-CoA + H+ + H2O2 + NADH + (7Z,10Z,13Z,16Z,19Z)-docosapentaenoyl-CoA | peroxisome | 4.2.1.74 | (ACAA1 and HSD17B4 and ACOX1) or (ACAA1 and EHHADH and ACOX1) | - Closed in the default model.
Beta Oxidation of Long Chain Fatty Acid | (6Z,9Z,12Z,15Z,18Z)-tetracosapentaenoyl-CoA + CoA + H2O + NAD+ + O2 → (4Z,7Z,10Z,13Z,16Z)-docosapentaenoyl-CoA + acetyl-CoA + H+ + H2O2 + NADH | peroxisome | 4.2.1.74 | (ACAA1 and HSD17B4 and ACOX1) or (ACAA1 and EHHADH and ACOX1) | - Closed in the default model.
Beta Oxidation of Long Chain Fatty Acid | (4Z,7Z,10Z,13Z,16Z)-docosapentaenoyl-CoA + CoA + H2O + NAD+ + O2 → acetyl-CoA + H+ + H2O2 + NADH + (5Z,8Z,11Z,14Z,17Z)-eicosapentaenoyl-CoA | peroxisome | 4.2.1.74 | (ACAA1 and HSD17B4 and ACOX1) or (ACAA1 and EHHADH and ACOX1) | - Closed in the default model.
Beta Oxidation of Long Chain Fatty Acid | CoA + H2O + NAD+ + (5Z,8Z,11Z,14Z,17Z)-eicosapentaenoyl-CoA → acetyl-CoA + H+ + NADH + (6Z,9Z,12Z,15Z)-octadecatetraenoyl-CoA | peroxisome | 4.2.1.74 | (ACAA1 and EHHADH and ACOX1) or (ACAA1 and HSD17B4 and ACOX1) | - Closed in the default model.
Beta Oxidation of Long Chain Fatty Acid | 5 CoA + 5 H2O + 5 NAD+ + O2 + (6Z,9Z,12Z,15Z)-octadecatetraenoyl-CoA → 5 acetyl-CoA + 5 H+ + H2O2 + 5 NADH + octanoyl-CoA | peroxisome | 4.2.1.74 | (ACAA1 and HSD17B4 and ACOX1) or (ACAA1 and EHHADH and ACOX1) | - Closed in the default model.
Fatty Acid Beta Oxidation (C8->C6), Peroxisomal | CoA + H2O + NAD+ + O2 + octanoyl-CoA → acetyl-CoA + H+ + H2O2 + hexanoyl-CoA + NADH | peroxisome | - | ACAA1 and EHHADH and HSD17B4 and ACOX1 | 11411544 Closed in the default model.
Fatty Acid Beta Oxidation (C6->C4), Peroxisomal | CoA + H2O + hexanoyl-CoA + NAD+ + O2 → acetyl-CoA + butyryl-CoA + H+ + H2O2 + NADH | peroxisome | - | ACAA1 and EHHADH and HSD17B4 and ACOX1 | 11356164
Acylcoa Hydrolase, Peroxisome | H2O + hexanoyl-CoA → CoA + H+ + Hexanoate (N-C6:0) | peroxisome | - | - | - Closed in the default model.
Fatty Acid Beta Oxidation (C18:4->C16:4), Peroxisomal | CoA + H2O + NAD+ + O2 + (6Z,9Z,12Z,15Z)-octadecatetraenoyl-CoA → acetyl-CoA + H+ + H2O2 + NADH + 4,7,10,13-Hexadecatetraenoyl Coenzyme A | peroxisome | - | ACAA1 and EHHADH and HSD17B4 and ACOX1 | 20558530 Closed in the default model.
Fatty Acid Beta Oxidation (C16:4->C16:5), Peroxisomal | O2 + 4,7,10,13-Hexadecatetraenoyl Coenzyme A → H2O2 + 2,4,7,10,13-Hexadecapentaenoyl Coenzyme A | peroxisome | - | ACOX1 | 18536048, 17458872 Closed in the default model.
Fatty Acid Beta Oxidation (C16:5->C16:4), Peroxisomal | H+ + NADPH + 2,4,7,10,13-Hexadecapentaenoyl Coenzyme A → NADP+ + 3,7,10,13-Hexadecatetraenoyl Coenzyme A | peroxisome | - | DECR2 | 11514237 Closed in the default model.
Isomerization (C16:4), Peroxisomal | 3,7,10,13-Hexadecatetraenoyl Coenzyme A → 2,7,10,13-Hexadecatetraenoyl Coenzyme A | peroxisome | - | EHHADH or ECI2 | 1495956, 2303409, 10419495, 3582650 Closed in the default model.
Fatty Acid Beta Oxidation (C16:4->C14:3), Peroxisomal | CoA + H2O + NAD+ + 2,7,10,13-Hexadecatetraenoyl Coenzyme A → acetyl-CoA + H+ + NADH + 5,8,11-Tetradecatrienoyl Coenzyme A | peroxisome | - | ACAA1 and EHHADH and HSD17B4 | 7876265, 20558530 Closed in the default model.
Fatty Acid Beta Oxidation (C14:3->C12:3), Peroxisomal | CoA + H2O + NAD+ + O2 + 5,8,11-Tetradecatrienoyl Coenzyme A → acetyl-CoA + H+ + H2O2 + NADH + 3,6,9-Dodecatrienoyl Coenzyme A | peroxisome | - | ACAA1 and EHHADH and HSD17B4 and ACOX1 | 20558530 Closed in the default model.
Isomerization (C12:3), Peroxisomal | 3,6,9-Dodecatrienoyl Coenzyme A → 2,6,9-Dodecatrienoyl Coenzyme A | peroxisome | - | EHHADH or ECI2 | 1495956, 2303409, 10419495, 3582650 Closed in the default model.
Fatty Acid Beta Oxidation (C12:3->C10:2), Peroxisomal | CoA + H2O + NAD+ + 2,6,9-Dodecatrienoyl Coenzyme A → acetyl-CoA + H+ + NADH + 4,7-Decadienoyl Coenzyme A | peroxisome | - | ACAA1 and EHHADH and HSD17B4 | 20558530, 20064629 Closed in the default model.
Fatty Acid Beta Oxidation (C10:2->C10:3), Peroxisomal | O2 + 4,7-Decadienoyl Coenzyme A → H2O2 + 2,4,7-Decatrienoyl Coenzyme A | peroxisome | - | ACOX1 | 18536048, 17458872 Closed in the default model.
Fatty Acid Beta Oxidation (C10:3->C10:2), Peroxisomal | H+ + NADPH + 2,4,7-Decatrienoyl Coenzyme A → NADP+ + 3,7-Decadienoyl Coenzyme A | peroxisome | - | DECR2 | 11514237 Closed in the default model.
Isomerization (C10:2), Peroxisomal | 3,7-Decadienoyl Coenzyme A → 2,7-Decadienoyl Coenzyme A | peroxisome | - | EHHADH or ECI2 | 1495956, 2303409, 10419495, 3582650 Closed in the default model.
Fatty Acid Beta Oxidation (C10:2->C8:1), Peroxisomal | CoA + H2O + NAD+ + 2,7-Decadienoyl Coenzyme A → acetyl-CoA + H+ + NADH + 5-Octenoyl Coenzyme A | peroxisome | - | ACAA1 and EHHADH and HSD17B4 | 20558530 Closed in the default model.
Fatty Acid Beta Oxidation (C8:1->C6:1), Peroxisomal | CoA + H2O + NAD+ + O2 + 5-Octenoyl Coenzyme A → acetyl-CoA + H+ + H2O2 + NADH + 3-Hexenoyl Coenzyme A | peroxisome | - | ACAA1 and EHHADH and HSD17B4 and ACOX1 | 20558530 Closed in the default model.
Isomerization (C6:1), Peroxisomal | 3-Hexenoyl Coenzyme A → (2E)-hexenoyl-CoA | peroxisome | - | EHHADH or ECI2 | 1495956, 2303409, 10419495, 3582650 Closed in the default model.
Fatty Acid Beta Oxidation (C6:1->C4:0), Peroxisomal | (2E)-hexenoyl-CoA + CoA + H2O + NAD+ → acetyl-CoA + butyryl-CoA + H+ + NADH | peroxisome | - | ACAA1 and EHHADH and HSD17B4 | 20064629 Closed in the default model.
Fatty Acid Beta Oxidation (C22:5->C22:6), Peroxisomal | (4Z,7Z,10Z,13Z,16Z)-docosapentaenoyl-CoA + O2 → H2O2 + 2,4,7,10,13,16-Docosahexenoyl Coenzyme A | peroxisome | - | ACOX1 | 18536048, 17458872 Closed in the default model.
Fatty Acid Beta Oxidation (C22:6->C22:5), Peroxisomal | H+ + NADPH + 2,4,7,10,13,16-Docosahexenoyl Coenzyme A → NADP+ + 3,7,10,13,16-Docosapentenoyl Coenzyme A | peroxisome | - | DECR2 | 11514237 Closed in the default model.
Isomerization (C22:5), Peroxisomal | 3,7,10,13,16-Docosapentenoyl Coenzyme A → 2,7,10,13,16-Docosapentenoyl Coenzyme A | peroxisome | - | EHHADH or ECI2 | 1495956, 2303409, 10419495, 3582650 Closed in the default model.
Fatty Acid Beta Oxidation (C22:5->C20:4), Peroxisomal | CoA + H2O + NAD+ + 2,7,10,13,16-Docosapentenoyl Coenzyme A → acetyl-CoA + H+ + NADH + 5,8,11,14-Eicosatetraenoyl Coenzyme A | peroxisome | - | ACAA1 and EHHADH and HSD17B4 | 20064629 Closed in the default model.
Fatty Acid Beta Oxidation (C20:4->C20:5), Peroxisomal | O2 + 5,8,11,14-Eicosatetraenoyl Coenzyme A → H2O2 + 2,5,8,11,14-Eicosapentaenoyl Coenzyme A | peroxisome | - | ACOX1 | 18536048, 17458872 Closed in the default model.
Fatty Acid Beta Oxidation (C20:5->C18:4), Peroxisomal | CoA + H2O + NAD+ + 2,5,8,11,14-Eicosapentaenoyl Coenzyme A → acetyl-CoA + H+ + NADH + 3,6,9,12-Octadecatetraenoyl Coenzyme A | peroxisome | - | ACAA1 and EHHADH and HSD17B4 | 20064629 Closed in the default model.
Isomerization (C18:4), Peroxisomal | 3,6,9,12-Octadecatetraenoyl Coenzyme A → 2,6,9,12-Octadecatetraenoyl Coenzyme A | peroxisome | - | EHHADH or ECI2 | 1495956, 2303409, 10419495, 3582650 Closed in the default model.
Fatty Acid Beta Oxidation (C18:4->C16:3), Peroxisomal | CoA + H2O + NAD+ + 2,6,9,12-Octadecatetraenoyl Coenzyme A → acetyl-CoA + H+ + NADH + 4,7,10-Hexadecatrienoyl Coenzyme A | peroxisome | - | ACAA1 and EHHADH and HSD17B4 | 20064629 Closed in the default model.
Fatty Acid Beta Oxidation (C16:3->C16:4), Peroxisomal | O2 + 4,7,10-Hexadecatrienoyl Coenzyme A → H2O2 + 2,4,7,10-Hexadecatetraenoyl Coenzyme A | peroxisome | - | ACOX1 | 18536048, 17458872 Closed in the default model.
Fatty Acid Beta Oxidation (C16:4->C16:3), Peroxisomal | H+ + NADPH + 2,4,7,10-Hexadecatetraenoyl Coenzyme A → NADP+ + 3,7,10-Hexadecatrienoyl Coenzyme A | peroxisome | - | DECR2 | 11514237 Closed in the default model.
Isomerization (C16:3), Peroxisomal | 3,7,10-Hexadecatrienoyl Coenzyme A → 2,7,10-Hexadecatrienoyl Coenzyme A | peroxisome | - | EHHADH or ECI2 | 1495956, 2303409, 10419495, 3582650 Closed in the default model.
Fatty Acid Beta Oxidation (C16:3->C14:2), Peroxisomal | CoA + H2O + NAD+ + 2,7,10-Hexadecatrienoyl Coenzyme A → acetyl-CoA + H+ + NADH + 5,8-Tetradecadienoyl Coenzyme A | peroxisome | - | ACAA1 and EHHADH and HSD17B4 | 20558530 Closed in the default model.
Fatty Acid Beta Oxidation (C14:2->C12:2), Peroxisomal | CoA + H2O + NAD+ + O2 + 5,8-Tetradecadienoyl Coenzyme A → acetyl-CoA + H+ + H2O2 + NADH + 3,6-Dodecadienoyl Coenzyme A | peroxisome | - | ACAA1 and EHHADH and HSD17B4 and ACOX1 | 20558530 Closed in the default model.
Isomerization (C12:2), Peroxisomal | 3,6-Dodecadienoyl Coenzyme A → 2,6-Dodecadienoyl Coenzyme A | peroxisome | - | EHHADH or ECI2 | 1495956, 2303409, 10419495, 3582650 Closed in the default model.
Fatty Acid Beta Oxidation (C12:2->C10:1), Peroxisomal | CoA + H2O + NAD+ + 2,6-Dodecadienoyl Coenzyme A → 4-cis-decenoyl-CoA + acetyl-CoA + H+ + NADH | peroxisome | - | ACAA1 and EHHADH and HSD17B4 | 20558530 Closed in the default model.
RE1519X | 4-cis-decenoyl-CoA + FAD → 2-trans-4-cis-decadienoyl-CoA + FADH2 | peroxisome | 1.3.99.13 | ACOX3 or ACOX1 | 10407780, 11356167, 8973539 Closed in the default model.
Fatty Acid Beta Oxidation (C10:2->C10:1), Peroxisomal | 2-trans-4-cis-decadienoyl-CoA + H+ + NADPH → NADP+ + trans-3-decenoyl-CoA | peroxisome | - | DECR2 | 11514237 Closed in the default model.
Fatty Acid Beta Oxidation (C10:1->C10:2), Peroxisomal | 4-cis-decenoyl-CoA + O2 → 2-trans-4-cis-decadienoyl-CoA + H2O2 | peroxisome | - | ACOX1 | 18536048, 17458872 Closed in the default model.
Beta Oxidation of Long Chain Fatty Acid | (6Z,9Z,12Z,15Z,18Z,21Z)-tetracosahexaenoyl-CoA + CoA + H2O + NAD+ + O2 → (4Z,7Z,10Z,13Z,16Z,19Z)-docosahexaenoyl-CoA + acetyl-CoA + H+ + H2O2 + NADH | peroxisome | 4.2.1.74 | (ACAA1 and HSD17B4 and ACOX1) or (ACAA1 and EHHADH and ACOX1) | - Closed in the default model.
Beta Oxidation of Long Chain Fatty Acid | (4Z,7Z,10Z,13Z,16Z,19Z)-docosahexaenoyl-CoA + CoA + H2O + NAD+ → acetyl-CoA + H+ + NADH + (5Z,8Z,11Z,14Z,17Z)-eicosapentaenoyl-CoA | peroxisome | 4.2.1.74 | (ACAA1 and HSD17B4 and ACOX1) or (ACAA1 and EHHADH and ACOX1) | - Closed in the default model.
Beta Oxidation of Long Chain Fatty Acid | CoA + H2O + hexacosanoyl-CoA + NAD+ + O2 → acetyl-CoA + H+ + H2O2 + NADH + tetracosanoyl-CoA | peroxisome | 4.2.1.74 | (ACAA1 and HSD17B4 and ACOX1) or (ACAA1 and EHHADH and ACOX1) | - Closed in the default model.
Beta Oxidation of Long Chain Fatty Acid | 2 CoA + 2 H2O + 2 NAD+ + 2 O2 + tetracosanoyl-CoA → 2 acetyl-CoA + eicosanoyl-CoA + 2 H+ + 2 H2O2 + 2 NADH | peroxisome | 4.2.1.74 | (ACAA1 and HSD17B4 and ACOX1) or (ACAA1 and EHHADH and ACOX1) | - Closed in the default model.
Beta Oxidation of Long Chain Fatty Acid | CoA + eicosanoyl-CoA + H2O + NAD+ + O2 → acetyl-CoA + H+ + H2O2 + NADH + stearoyl-CoA | peroxisome | 4.2.1.74 | (ACAA1 and HSD17B4 and ACOX1) or (ACAA1 and EHHADH and ACOX1) | - Closed in the default model.
Beta Oxidation of Long Chain Fatty Acid | CoA + H2O + NAD+ + O2 + stearoyl-CoA → acetyl-CoA + H+ + H2O2 + NADH + palmitoyl-CoA | peroxisome | 2.3.1.16 | (ACAA1 and HSD17B4 and ACOX1) or (ACAA1 and EHHADH and ACOX1) | - Closed in the default model.
Beta Oxidation of Long Chain Fatty Acid | 4 CoA + 4 H2O + 4 NAD+ + 4 O2 + palmitoyl-CoA → 4 acetyl-CoA + 4 H+ + 4 H2O2 + 4 NADH + octanoyl-CoA | peroxisome | 4.2.1.74 | (ACAA1 and HSD17B4 and ACOX1) or (ACAA1 and EHHADH and ACOX1) | - Closed in the default model.
Palmitoyl Coenzyme A:L-Carnitine O-Palmitoyltransferase | L-carnitine + palmitoyl-CoA → CoA + L-palmitoylcarnitine | peroxisome | 2.3.1.21 | CPT1A and CPT2 | 1735445, 1988962, 2355017, 6361812, 7892212 Closed in the default model.
Fatty Acid Beta Oxidation (C16->C14), Peroxisomal | CoA + H2O + NAD+ + O2 + palmitoyl-CoA → acetyl-CoA + H+ + H2O2 + myristoyl-CoA + NADH | peroxisome | - | ACAA1 and EHHADH and HSD17B4 and ACOX1 | 11411544, 7876265 Closed in the default model.
Fatty Acid Beta Oxidation (C14->C12), Peroxisomal | CoA + H2O + myristoyl-CoA + NAD+ + O2 → acetyl-CoA + H+ + H2O2 + lauroyl-CoA + NADH | peroxisome | - | ACAA1 and EHHADH and HSD17B4 and ACOX1 | 11411544 Closed in the default model.
Fatty Acid Beta Oxidation (C12->C10), Peroxisomal | CoA + H2O + lauroyl-CoA + NAD+ + O2 → acetyl-CoA + decanoyl-CoA + H+ + H2O2 + NADH | peroxisome | - | ACAA1 and EHHADH and HSD17B4 and ACOX1 | 11411544 Closed in the default model.
Fatty Acid Beta Oxidation (C10->C8), Peroxisomal | CoA + decanoyl-CoA + H2O + NAD+ + O2 → acetyl-CoA + H+ + H2O2 + NADH + octanoyl-CoA | peroxisome | - | ACAA1 and EHHADH and HSD17B4 and ACOX1 | 11411544 Closed in the default model.
Fatty Acid Beta Oxidation (C24->C22), Peroxisomal | CoA + H2O + NAD+ + O2 + tetracosanoyl-CoA → acetyl-CoA + docosanoyl-CoA + H+ + H2O2 + NADH | peroxisome | - | ACAA1 and EHHADH and HSD17B4 and ACOX1 | 2117919 Closed in the default model.
Fatty Acid Beta Oxidation (C22->C20), Peroxisomal | CoA + docosanoyl-CoA + H2O + NAD+ + O2 → acetyl-CoA + eicosanoyl-CoA + H+ + H2O2 + NADH | peroxisome | - | ACAA1 and EHHADH and HSD17B4 and ACOX1 | 11124748 Closed in the default model.
Heptadecanoate Transport into the Mitochondria | heptadecanoylcarnitine [cytosol] ⇌ heptadecanoylcarnitine [mitochondria] | several | 1.1.1.88 | SLC25A20 | 14598172
Lecithin-Cholesterol Acyltransferase | cholesterol + PC-LD pool → cholesterol-ester pool + 2-lysolecithin pool | extracellular | 2.3.1.43 | LCAT | 11435418, 11966470 Closed in the default model.
Transport into the Mitochondria (Carnitine) | (6Z,9Z)-octadecadienoylcarnitine [cytosol] ⇌ (6Z,9Z)-octadecadienoylcarnitine [mitochondria] | several | 4.4.1.5 | SLC25A20 | -
Transport into the Mitochondria (Carnitine) | linoleic-carnitine [cytosol] ⇌ linoleic-carnitine [mitochondria] | several | - | SLC25A20 | -
Transport into the Mitochondria (Carnitine) | gamma-linolenoylcarnitine [cytosol] ⇌ gamma-linolenoylcarnitine [mitochondria] | several | - | SLC25A20 | -
Transport into the Cytosol from Peroxisome (Carnitine) | O-propanoylcarnitine [peroxisome] → O-propanoylcarnitine [cytosol] | several | - | - | 7654220
Transport into the Mitochondria from Cytosol (Carnitine) | O-propanoylcarnitine [cytosol] → O-propanoylcarnitine [mitochondria] | several | - | SLC25A20 | 7654220 Closed in the default model.
Pentadecanoate Transport into the Mitochondria | pentadecanoylcarnitine [cytosol] ⇌ pentadecanoylcarnitine [mitochondria] | several | 4.2.1.17 | SLC25A20 | 14598172
Transport into the Mitochondria (Carnitine) | (6Z,9Z,12Z,15Z)-octadecatetraenoylcarnitine [cytosol] ⇌ (6Z,9Z,12Z,15Z)-octadecatetraenoylcarnitine [mitochondria] | several | 2.4.99.7 | SLC25A20 | -
Transport into the Mitochondria (Carnitine) | (9Z,12Z,15Z,18Z,21Z)-tetracosapentaenoylcarnitine [cytosol] → (9Z,12Z,15Z,18Z,21Z)-tetracosapentaenoylcarnitine [mitochondria] | several | - | SLC25A20 | - Closed in the default model.
Carnitine Transferase | CoA + (9Z,12Z,15Z,18Z,21Z)-tetracosapentaenoylcarnitine → L-carnitine + (9Z,12Z,15Z,18Z,21Z)-tetracosapentaenoyl-CoA | mitochondria | - | CPT2 | - Closed in the default model.
Transport into the Mitochondria (Carnitine) | (6Z,9Z,12Z,15Z,18Z)-tetracosapentaenoylcarnitine [cytosol] → (6Z,9Z,12Z,15Z,18Z)-tetracosapentaenoylcarnitine [mitochondria] | several | 3.6.1.15 | SLC25A20 | - Closed in the default model.
Carnitine Transferase | CoA + (6Z,9Z,12Z,15Z,18Z)-tetracosapentaenoylcarnitine → L-carnitine + (6Z,9Z,12Z,15Z,18Z)-tetracosapentaenoyl-CoA | mitochondria | - | CPT2 | - Closed in the default model.
Transport into the Mitochondria (Carnitine) | (9Z,12Z,15Z,18Z)-tetracosatetraenoylcarnitine [cytosol] → (9Z,12Z,15Z,18Z)-tetracosatetraenoylcarnitine [mitochondria] | several | - | SLC25A20 | - Closed in the default model.
Carnitine Transferase | CoA + (9Z,12Z,15Z,18Z)-tetracosatetraenoylcarnitine → L-carnitine + (9Z,12Z,15Z,18Z)-tetracosatetraenoyl-CoA | mitochondria | 3.6.1.15 | CPT2 | - Closed in the default model.
Transport into the Mitochondria (Carnitine) | (5Z,8Z,11Z,14Z,17Z)-eicosapentaenoylcarnitine [cytosol] → (5Z,8Z,11Z,14Z,17Z)-eicosapentaenoylcarnitine [mitochondria] | several | 1.11.1.7 | SLC25A20 | - Closed in the default model.
Transport into the Mitochondria (Carnitine) | tetradecenoylcarnitine(5) [cytosol] → tetradecenoylcarnitine(5) [mitochondria] | several | 2.7.1.28 | SLC25A20 | - Closed in the default model.
Palmitoyl Coenzyme A:L-Carnitine O-Palmitoyltransferase | L-carnitine + linoleoyl-CoA → CoA + linoleic-carnitine | peroxisome | 2.3.1.21 | CPT1A and CPT2 | 1735445, 1988962, 2355017, 6361812, 7892212 Closed in the default model.
Long-Chain-Fatty-Acid---Coa Ligase | ATP + CoA + palmitolate → AMP + PPi + (2E)-hexadecenoyl-CoA | endoplasmic reticulum | 6.2.1.3 | ACSL4 or ACSL3 or ACSBG2 or SLC27A2 or ACSL1 or ACSL6 or ACSL5 | 8584017 Closed in the default model.
Long-Chain-Fatty-Acid---Coa Ligase | ATP + CoA + palmitolate → AMP + PPi + (2E)-hexadecenoyl-CoA | cytosol | 6.2.1.3 | ACSL4 or ACSL3 or ACSBG2 or SLC27A2 or ACSL1 or ACSL6 or ACSL5 | 8584017 Closed in the default model.
Long-Chain-Fatty-Acid---Coa Ligase | ATP + CoA + 8 H+ + stearidonic acid → AMP + PPi + stearoyl-CoA | endoplasmic reticulum | 6.2.1.3 | ACSL4 or ACSL3 or ACSBG2 or SLC27A2 or ACSL1 or ACSL6 or ACSL5 | 8584017
Long-Chain-Fatty-Acid---Coa Ligase | ATP + CoA + linolenate → AMP + gamma-linolenoyl-CoA + PPi | endoplasmic reticulum | 6.2.1.3 | ACSL4 or ACSL3 or ACSBG2 or SLC27A2 or ACSL1 or ACSL6 or ACSL5 | 8584017 Closed in the default model.
Long-Chain-Acyl Coenzyme A Dehydrogenase | 3-oxooleoyl-CoA + CoA → acetyl-CoA + palmitoleoyl-CoA | mitochondria | 2.3.1.86 | (HADHB and ACAA2) or (ACAA1 and HADHB) | - Closed in the default model.
RE1516X | FAD + linoleoyl-CoA → FADH2 + trans,cis,cis-2,9,12-octadecatrienoyl-CoA | peroxisome | 1.3.99.13 | ACOX3 or ACOX1 | 10407780, 11356167, 8973539 Closed in the default model.
RE1517X | cis,cis-palmito-7,10-dienoyl-CoA + FAD → FADH2 + trans,cis,cis-2,7,10-hexadecatrienoyl-CoA | peroxisome | 1.3.99.13 | ACOX3 or ACOX1 | 10407780, 11356167, 8973539 Closed in the default model.
RE1518X | cis,cis-myristo-5,8-dienoyl-CoA + FAD → FADH2 + trans-2-cis,cis-5,8-tetradecatrienoyl-CoA | peroxisome | 1.3.99.13 | ACOX3 or ACOX1 | 10407780, 11356167, 8973539 Closed in the default model.
Long-Chain-Fatty-Acid- Coenzyme A Ligase | ATP + CoA + palmitolate → AMP + palmitoleoyl-CoA + PPi | mitochondria | 6.2.1.3 | ACSL4 or ACSL3 or ACSL1 or ACSL6 or ACSL5 | 10479480, 9784915 Closed in the default model.
RE2913X | FAD + palmitoleoyl-CoA → FADH2 + trans,cis-hexadeca-2,9-dienoyl-CoA | peroxisome | 1.3.99.3 | ACOX3 or ACOX1 | 1047780, 11135616, 8973539 Closed in the default model.
RE2914X | (7Z)-tetradecenoyl-CoA + FAD → FADH2 + trans,cis-myristo-2,7-dienoyl-CoA | peroxisome | 1.3.99.3 | ACOX3 or ACOX1 | 1047780, 11135616, 8973539 Closed in the default model.
Acyl Coenzyme A Oxidase | cis,cis-myristo-5,8-dienoyl-CoA + O2 → H2O2 + trans-2-cis,cis-5,8-tetradecatrienoyl-CoA | mitochondria | 1.3.3.6 | ACOX1 | 10407780, 7775433 Closed in the default model.
Dodecenoyl Coenzyme A Isomerase | trans-2-cis,cis-5,8-tetradecatrienoyl-CoA ⇌ (3E,5Z,8Z)-Tetradecatrienoyl Coenzyme A | mitochondria | 5.3.3.8 | EHHADH or ECI1 or ECI2 | 10407780, 7775433
RE3000M | (3E,5Z,8Z)-Tetradecatrienoyl Coenzyme A ⇌ Trans-2-Cis,Cis-4,8-Tetradecatrienoyl Coenzyme A | mitochondria | 2.3.1.16 | ECH1 | 10407780, 7775433
2,4-Dienoyl Coenzyme A Reductase (NADPH) | H+ + NADPH + Trans-2-Cis,Cis-4,8-Tetradecatrienoyl Coenzyme A ⇌ NADP+ + Trans-3-Cis-8-Tetradecadienoyl Coenzyme A | mitochondria | 1.3.1.34 | DECR1 | 10407780, 7775433
Dodecenoyl Coenzyme A Isomerase | Trans-2-Cis-8-Tetradecadienoyl Coenzyme A ⇌ Trans-3-Cis-8-Tetradecadienoyl Coenzyme A | mitochondria | 5.3.3.8 | EHHADH or ECI1 or ECI2 | 10407780, 7775433
Enoyl Coenzyme A Hydratase | H2O + Trans-2-Cis-8-Tetradecadienoyl Coenzyme A ⇌ (3S)-3-Hydroxy-Cis-8-Tetradecenoyl Coenzyme A | mitochondria | 4.2.1.17 | HADHA or EHHADH or ECHS1 or HADHB | 10407780, 7775433
3-Hydroxyacyl Coenzyme A Dehydrogenase | NAD+ + (3S)-3-Hydroxy-Cis-8-Tetradecenoyl Coenzyme A ⇌ H+ + NADH + 3-Oxo-Cis-8-Tetradecenoyl Coenzyme A | mitochondria | 1.1.1.35 | HSD17B10 or EHHADH or HSD17B4 or HADH | 10407780, 7775433
Phytanate- Coenzyme A Ligase | ATP + CoA + phytanic acid ⇌ AMP + PPi + 3(S)-Phytanoyl Coenzyme A | peroxisome | 6.2.1.24 | SLC27A2 | 11356164
Phytanoyl Coenzyme A Dioxygenase | AKG + O2 + 3(S)-Phytanoyl Coenzyme A → CO2 + succinate + 3(S)-2-Hydroxyphytanoyl Coenzyme A | peroxisome | 1.14.11.18 | PHYH | 8954107
RE3072X | 3(S)-2-Hydroxyphytanoyl Coenzyme A ⇌ 2(S)-pristanal + formyl-CoA | peroxisome | 1.2.1.3 | HACL1 | 10468558
Long-Chain-Aldehyde Dehydrogenase | 2(S)-pristanal + H2O + NAD+ ⇌ 2 H+ + NADH + pristanic acid | peroxisome | 1.2.1.48 | - | 11356164, 9662422
Long-Chain-Fatty-Acid- Coenzyme A Ligase | ATP + CoA + pristanic acid → (2S)-pristanoyl-CoA + AMP + PPi | peroxisome | 6.2.1.3 | ACSL4 or ACSL3 or SLC27A2 or ACSL1 or ACSL6 or ACSL5 | 11060359, 11356164 Closed in the default model.
Fatty Acid Activation (C15), Peroxisomal | ATP + CoA + pristanic acid → AMP + PPi + Pristanoyl Coenzyme A | peroxisome | - | SLC27A2 | 11591435, 10198260 Closed in the default model.
Peroxisomal Lumped Long Chain Fatty Acid Oxidation | 3 CoA + 3 H2O + 3 NAD+ + 2 O2 + Pristanoyl Coenzyme A → acetyl-CoA + 5 H+ + 2 H2O2 + 3 NADH + 2 propanoyl-CoA + 4,8-Dimethylnonanoyl Coenzyme A | peroxisome | 3.1.4.17 | ACAA1 and ACOX3 and EHHADH and HSD17B4 | 11591435, 12814641, 15599942, 1679347, 7487879, 8188243
Carnitine Dimethyl Nonanoyl Transferase, Revsible, Peroxisomal | L-carnitine + 4,8-Dimethylnonanoyl Coenzyme A ⇌ CoA + 4,8-dimethylnonanoylcarnitine | peroxisome | 2.3.1.7 | CROT or CRAT | 15464416, 7829107
Peroxisomal Acyl Coenzyme A Thioesterase | H2O + Pristanoyl Coenzyme A → CoA + H+ + pristanic acid | peroxisome | - | ACOT2 | 10944470 Closed in the default model.
Fatty Acid Beta Oxidation (C15Br->C13Br), Peroxisomal | CoA + H2O + NAD+ + O2 + Pristanoyl Coenzyme A → 4,8,12-trimethyltridecanoyl-CoA + H+ + H2O2 + NADH + propanoyl-CoA | peroxisome | - | ACAA1 and ACOX3 and EHHADH and HSD17B4 | 11591435 Closed in the default model.
Fatty Acid Beta Oxidation (C13Br->C11Br), Peroxisomal | 4,8,12-trimethyltridecanoyl-CoA + CoA + H2O + NAD+ + O2 → acetyl-CoA + H+ + H2O2 + NADH + 2,6,10-Trimethyl Undecanoyl Coenzyme A | peroxisome | - | ACAA1 and ACOX3 and EHHADH and HSD17B4 | 11591435 Closed in the default model.
Fatty Acid Beta Oxidation (C11Br->C9Br), Peroxisomal | CoA + H2O + NAD+ + O2 + 2,6,10-Trimethyl Undecanoyl Coenzyme A → H+ + H2O2 + NADH + propanoyl-CoA + 4,8-Dimethylnonanoyl Coenzyme A | peroxisome | - | ACAA1 and ACOX3 and EHHADH and HSD17B4 | 11591435 Closed in the default model.
RE3110R | (6Z,9Z,12Z,15Z)-octadecatetraenoyl-CoA + H+ + malonyl-CoA → CO2 + CoA + 3-keto-eicosa-8,11,14,17-all-cis-tetraenoyl-CoA | endoplasmic reticulum | 3.3.2.9 | ELOVL5 or ELOVL1 or ELOVL6 or ELOVL2 | 10970790
RE3112R | H+ + NADPH + 3-keto-eicosa-8,11,14,17-all-cis-tetraenoyl-CoA ⇌ NADP+ + 3(S)-hydroxy-all-cis-8,11,14,17-eicosatetraenoyl-CoA | endoplasmic reticulum | 3.1.3.59 | ELOVL1 | 10970790
RE3113R | 3(S)-hydroxy-all-cis-8,11,14,17-eicosatetraenoyl-CoA ⇌ H2O + eicosa-(2E,8Z,11Z,14Z,17Z)-pentaenoyl-CoA | endoplasmic reticulum | - | ELOVL1 | 10970790
RE3106R | H+ + NADPH + eicosa-(2E,8Z,11Z,14Z,17Z)-pentaenoyl-CoA ⇌ (8Z,11Z,14Z,17Z)-eicosatetraenoyl-CoA + NADP+ | endoplasmic reticulum | - | ELOVL1 | 10970790
RE3170R | (8Z,11Z,14Z,17Z)-eicosatetraenoyl-CoA + H+ + malonyl-CoA → CO2 + CoA + 3-oxo-docosa-10,13,16,19-all-cis-tetraenoyl-CoA | endoplasmic reticulum | - | ELOVL5 or ELOVL1 or ELOVL6 or ELOVL2 | 10970790
RE3171R | H+ + NADPH + 3-oxo-docosa-10,13,16,19-all-cis-tetraenoyl-CoA ⇌ NADP+ + 3(S)-hydroxy-docosa-10,13,16,19-all-cis-tetraenoyl-CoA | endoplasmic reticulum | 6.2.1.3 | ELOVL1 | 10970790
RE3172R | 3(S)-hydroxy-docosa-10,13,16,19-all-cis-tetraenoyl-CoA ⇌ H2O + trans,cis,cis,cis,cis-2,10,13,16,19-docosapentaenoyl-CoA | endoplasmic reticulum | - | ELOVL1 | 10970790
RE3169R | H+ + NADPH + trans,cis,cis,cis,cis-2,10,13,16,19-docosapentaenoyl-CoA ⇌ 10,13,16,19-docosatetraenoyl-CoA + NADP+ | endoplasmic reticulum | 1.1.1.35 | ELOVL1 | 10970790
RE3174R | 10,13,16,19-docosatetraenoyl-CoA + H+ + malonyl-CoA → CO2 + CoA + 3-oxo-tetracosa-12,15,18,21-all-cis-tetraenoyl-CoA | endoplasmic reticulum | - | ELOVL5 or ELOVL1 or ELOVL6 or ELOVL2 | 10970790
RE3175R | H+ + NADPH + 3-oxo-tetracosa-12,15,18,21-all-cis-tetraenoyl-CoA ⇌ NADP+ + 3(S)-hydroxy-tetracosa-12,15,18,21-all-cis-tetraenoyl-CoA | endoplasmic reticulum | - | ELOVL1 | 10970790

Subsystem: Fatty acid oxidation